ROS detoxification in Escherichia coli O104 H4 str 11 4404
Subsystem of AGORA2 Escherichia coli O104 H4 str 11 4404, a genome-scale metabolic model of Escherichia coli O104 H4 str 11 4404, version 2.01. It holds 3 reactions and 9 genes.

reaction | equation | compartment | EC | gene rule | PMID
Superoxide Dismutase | 2 H+ + 2 superoxide -> Hydrogen peroxide + O2 | cytosol | 1.15.1.1 | EUHG_RS12165 or (WP_000007283.1 or EUHG_RS24695) or EUHG_RS24745 or WP_001297064.1 or WP_001296937.1 | -
hydrogen peroxide reductase (thioredoxin) | Hydrogen peroxide + Reduced thioredoxin -> 2 H2O + Oxidized thioredoxin | cytosol | 1.11.1.7 | EUHG_RS12825 | -
Hydrogen-Peroxide:Hydrogen-Peroxide Oxidoreductase Ec:1.11.1.6 | 2 Hydrogen peroxide -> 2 H2O + O2 | cytosol | 1.11.1.6 | (EUHG_RS24070 or EUHG_RS11995) or (EUHG_RS24070 or EUHG_RS11995) | -